Pentose and glucuronate interconversions in Streptococcus agalactiae CJB111
Subsystem of 342617.7 (emmamglass/PATHGENN), a genome-scale metabolic model of Streptococcus agalactiae CJB111. It holds 12 reactions and 12 genes.
The model file names no subsystems; reactions are grouped by the subsystem or pathway that their identifiers have in BiGG, VMH, KEGG or MetaCyc, so a group may be only a fragment of its pathway.
Gene identifiers with a prefix, such as sak:SAK_1831, appear to be sequence matches in KEGG and can belong to other species.

- L-ribulose-5-phosphate <-> L-Xylulose 5-phosphate in the cytosol. Ribulose Phosphate 3 Epimerase (EC 5.-.-.-, 5.1.3.1, 5.1.3.22), encoded by sak:SAK_1831.
- L-Lyxulose + ATP <-> L-Xylulose 5-phosphate + ADP + H+ in the cytosol. ATP:L-xylulose 5-phosphotransferase (EC 2.7.1.53), encoded by sak:SAK_1823.
- galacturonate <-> D-Tagaturonate in the cytosol. D-Galacturonate aldose-ketose-isomerase (EC 5.3.1.12), encoded by sagm:BSA_7910.
- UTP + Glucose-1-phosphate <-> PPi + UDP-glucose in the cytosol. GALU (EC 2.7.7.9), encoded by sag:SAG0406.
- D-Mannonate -> H2O + 2-keto-3-deoxygluconate in the cytosol. D-mannonate hydro-lyase (EC 4.2.1.8), encoded by san:gbs0675.
- NAD + 2-keto-3-deoxygluconate <-> 2,5-Diketo-3-deoxy-D-gluconate + NADH + H+ in the cytosol. 2-Dehydro-3-deoxy-D-gluconate:NAD+ 5-oxidoreductase (EC 1.1.1.125, 1.1.1.127), encoded by sde:Sde_1283 or ssif:AL483_12155.
- NADP + beta-D-Xylose <-> D-Xylonolactone + NADPH + H+ in the cytosol. D-xylose:NADP+ 1-oxidoreductase (EC 1.1.1.179), encoded by pta:HPL003_12505 or ppy:PPE_00921.
- 3-Dehydro-L-gulonate + ATP <-> ADP + H+ + 3-keto-L-gulonate-6-phosphate in the cytosol. ATP:3-dehydro-L-gulonate 6-phosphotransferase (EC 2.7.1.53), encoded by sak:SAK_1823.
- 3-keto-L-gulonate-6-phosphate + H+ -> L-Xylulose 5-phosphate + CO2 in the cytosol. 3-dehydro-L-gulonate-6-phosphate carboxy-lyase (EC 4.1.1.85), encoded by sag:SAG1812.
- Glucuronide + H2O <-> Alcohol + beta-D-Glucuronic acid in the cytosol. beta-D-glucuronoside glucuronosohydrolase (EC 3.2.1.31), encoded by sagm:BSA_7880.
- beta-D-Glucuronic acid <-> D-Fructuronate in the cytosol. D-glucuronate aldose-ketose-isomerase (EC 5.3.1.12), encoded by sagm:BSA_7910.
- L-ribulose-5-phosphate <-> D-Xylulose5-phosphate in the cytosol. L-ribulose-5-phosphate 4-epimerase (EC 5.1.3.4), encoded by sak:SAK_1830.

Genes: sag:SAG1812, sak:SAK_1831, sagm:BSA_7910, sag:SAG0406, san:gbs0675, sde:Sde_1283, ssif:AL483_12155, pta:HPL003_12505, ppy:PPE_00921, sak:SAK_1823, sagm:BSA_7880, sak:SAK_1830